Transport, Outer Membrane in Desulfitobacterium hafniense DCB 2
Subsystem of EMBL GEMs Desulfitobacterium hafniense DCB 2, a genome-scale metabolic model of Desulfitobacterium hafniense DCB 2. It holds 14 reactions and 1 gene.
The model file names no subsystems; reactions are grouped by the subsystem or pathway that their identifiers have in BiGG, VMH, KEGG or MetaCyc, so a group may be only a fragment of its pathway.

reaction | equation | compartment | EC | gene rule | PMID
2DHGLCNtex: Ketogluconate transport via diffusion  extracellular to periplasm | 2-Dehydro-D-gluconate [extracellular space] ⇌ 2-Dehydro-D-gluconate [periplasm] | several | - | - | -
3_4DHBZt2: 3,4DHBZt2 | 3,4-Dihydroxybenzoate [extracellular space] ⇌ 3,4-Dihydroxybenzoate [periplasm] | several | - | - | -
3MBtex: 3-methylbutanoic acid transport via diffusion (extracellular to periplasm) | 3-Methylbutanoic acid [extracellular space] ⇌ 3-Methylbutanoic acid [periplasm] | several | - | WP_015945102.1 | -
4HBZtex: 4-Hydroxybenzoate transport (extracellular) | 4-Hydroxybenzoate [extracellular space] ⇌ 4-Hydroxybenzoate [periplasm] | several | - | WP_015945102.1 | -
ASO4tex: Arsenate transporter (extracellular to periplasm) | Arsenate [extracellular space] ⇌ Arsenate [periplasm] | several | - | WP_015945102.1 | -
BZtex: Benzoate transport via diffusion (extracellular to periplasm) | Benzoate [extracellular space] ⇌ Benzoate [periplasm] | several | - | WP_015945102.1 | -
CRO4tex: Cromate transport via diffusion (extracellular to periplasm) | Chromate [extracellular space] ⇌ Chromate [periplasm] | several | - | WP_015945102.1 | -
FEENTERtonex: Fe-enterobactin transport via ton system (extracellular) | Fe-enterobactin [extracellular space] + H+ [periplasm] → H+ [cytosol] + Fe-enterobactin [periplasm] | several | - | - | -
GUAtex: Guanine transport via diffusion (extracellular to periplasm) | Guanine [extracellular space] ⇌ Guanine [periplasm] | several | - | WP_015945102.1 | -
HPAtex: 4-hydroxyphenylacetate transport via diffusion (extracellular to periplasm) | 4-Hydroxyphenylacetate [extracellular space] ⇌ 4-Hydroxyphenylacetate [periplasm] | several | - | - | -
N2tex: Nitrogen exchange, diffusion (extra-organism to periplasm) | Nitrogen [extracellular space] ⇌ Nitrogen [periplasm] | several | - | WP_015945102.1 | -
OXFOtex: Oxalate:Formate antiporter (extracellular to periplasm) | Oxalate [extracellular space] ⇌ Oxalate [periplasm] | several | - | WP_015945102.1 | -
PHEMEtiex: Protoheme transport irreversible out via diffusion (periplasm to extracellular) | Protoheme [periplasm] → Protoheme [extracellular space] | several | - | - | -
TOLtex: Toluene  outer membrane porin transport | Toluene [extracellular space] ⇌ Toluene [periplasm] | several | - | WP_015945102.1 | -